A KEGG organism pathway
Organism: Escherichia coli O157:H7 TW14359 (EHEC) (Prokaryotes > Bacteria > Enterobacteria > Escherichia)
Projected from a reference pathway through KEGG orthologs, so not all of it need apply to this organism.

[Interactions and regulation (reference wiring, genes placed by orthology)]
  cheA activates cheY and cheB by phosphorylation.
  cheB activates and inhibits tsr group (tsr, tar, trg, tap) and aer by demethylation.
  aer activates the complex of cheW + cheA.
  tsr group activates the complex of cheW + cheA.
  cheY acts indirectly on the complex of fliN + fliM + fliG.
  The complex of fliN + fliM + fliG acts indirectly on the complex of motA + motB/ECSP_0264 [motB].
  cheR activates and inhibits tsr group and aer by methylation.
  cheZ inhibits cheY by dephosphorylation.
  fliN inhibits cheY by dephosphorylation.
  Maltose activates malE.
  malE activates tar.
  tar activates the complex of cheW + cheA.
  D-Ribose activates rbsB/ECSP_5187 [rbsB].
  rbsB/ECSP_5187 [rbsB] activates trg.
  trg activates the complex of cheW + cheA.
  D-Galactose activates mglB.
  mglB activates trg.
  Dipeptide activates dppA.
  dppA activates tap.
  tap activates the complex of cheW + cheA.
  Serine activates tsr.
  tsr activates the complex of cheW + cheA.
  L-Aspartate activates tar.

[Genes]
  tsr (ECSP_5438): methyl-accepting chemotaxis protein I, serine sensor receptor [K05874]
  tar (ECSP_2460): methyl-accepting chemotaxis protein II [K05875]
  trg (ECSP_1902): methyl-accepting chemotaxis protein III, ribose and galactose sensor receptor [K05876]
  tap (ECSP_2459): methyl-accepting protein IV [K05877]
  aer (ECSP_4046): fused signal transducer for aerotaxis sensory component, methyl accepting chemotaxis component [K03776]
  malE (ECSP_5112): maltose transporter subunit, periplasmic-binding component of ABC superfamily [K10108]
  rbsB (ECSP_4801): D-ribose transporter subunit, periplasmic-binding component of ABC superfamily [K10439]
  ECSP_5187: putative periplasmic ribose-binding protein of ABC transport system [K10439]
  mglB (ECSP_3028): methyl-galactoside transporter subunit, periplasmic-binding component of ABC superfamily [K10540]
  dppA (ECSP_4535): dipeptide transporter, periplasmic-binding component of ABC superfamily [K12368]
  cheA (ECSP_2462): sensory transducer kinase between chemo-signal receptors and CheB and CheY [K03407; EC 2.7.13.3]
  cheW (ECSP_2461): purine-binding chemotaxis protein [K03408]
  cheY (ECSP_2456): chemotaxis regulator transmitting signal to flagellar motor component [K03413]
  cheZ (ECSP_2455): chemotaxis regulator, protein phosphatase for CheY [K03414]
  cheB (ECSP_2457): response regulator for chemotaxis (cheA sensor); protein methylesterase [K03412; EC 3.1.1.61, 3.5.1.44]
  cheR (ECSP_2458): chemotaxis regulator, protein-glutamate methyltransferase [K00575; EC 2.1.1.80]
  fliG (ECSP_2543): flagellar motor switching and energizing component [K02410]
  fliM (ECSP_2549): flagellar motor switching and energizing component [K02416]
  fliN (ECSP_2550): flagellar motor switching and energizing component [K02417]
  motA (ECSP_2464): proton conductor component of flagella motor [K02556]
  ECSP_0264: chemotaxis motB protein [K02557]
  motB (ECSP_2463): protein that enables flagellar motor rotation [K02557]

The pathway described above: Bacterial chemotaxis - Escherichia coli O157:H7 TW14359 (EHEC)
KEGG pathway etw02030
Class: Cellular Processes > Cell motility
